# Metabolic pathways - Enterobacter adelaidei (part 10 of 10)
KEGG pathway eax01100
Organism: Enterobacter adelaidei (Prokaryotes > Bacteria > Enterobacteria > Enterobacter)
Projected from a reference pathway through KEGG orthologs, so not all of it need apply to this organism.
Only part of this genome's gene assignments is listed here.

Further reactions:
Nicotinamide D-ribonucleotide <=> Nicotinate D-ribonucleotide. Nicotinamide D-ribonucleotide + H2O <=> Nicotinate D-ribonucleotide + Ammonia (R02322, EC 3.5.1.42). Catalysed by nicotinamide-nucleotide amidase: pncC (AAHF05_17595).
Nicotinamide-beta-riboside <=> Nicotinamide D-ribonucleotide. ATP + Nicotinamide-beta-riboside <=> ADP + Nicotinamide D-ribonucleotide (R02324, EC 2.7.1.22). Catalysed by HTH-type transcriptional regulator, transcriptional repressor of NAD biosynthesis genes: nadR.
Deoxycytidine <=> Deoxyuridine. Deoxycytidine + H2O <=> Deoxyuridine + Ammonia (R02485, EC 3.5.4.5). Catalysed by cytidine deaminase: cdd.
Deoxyuridine <=> dUMP. ATP + Deoxyuridine <=> ADP + dUMP (R02099, EC 2.7.1.21). Catalysed by thymidine kinase: tdk.
Deoxyuridine <=> dUMP. dUMP + H2O <=> Deoxyuridine + Orthophosphate (R02102, EC 3.1.3.5, 3.1.3.89, 3.1.3.-). Catalysed by 5'-nucleotidase: nagD; 5'/3'-nucleotidase: surE; 5'-deoxynucleotidase: yfbR; pyrimidine 5'-nucleotidase: yjjG; 5'-nucleotidase / UDP-sugar diphosphatase: ushA.
Deoxyuridine <=> Uracil. Deoxyuridine + Orthophosphate <=> Uracil + 2-Deoxy-D-ribose 1-phosphate (R02484, EC 2.4.2.3, 2.4.2.4, 2.4.2.1). Catalysed by uridine phosphorylase: udp; thymidine phosphorylase: deoA; purine-nucleoside phosphorylase: xapA; purine-nucleoside phosphorylase: deoD.
(R)-Lactaldehyde <=> Methylglyoxal. (R)-Lactaldehyde + NAD+ <=> Methylglyoxal + NADH + H+ (R02527, EC 1.1.1.79). Catalysed by glyoxylate/hydroxypyruvate reductase: ghrA.
(R)-S-Lactoylglutathione <=> Methylglyoxal. (R)-S-Lactoylglutathione <=> Glutathione + Methylglyoxal (R02530, EC 4.4.1.5). Catalysed by lactoylglutathione lyase: gloA (AAHF05_09600), AAHF05_11875.
Mannitol <=> D-Mannitol 1-phosphate. Protein N(pi)-phospho-L-histidine + Mannitol <=> Protein histidine + D-Mannitol 1-phosphate (R02704, EC 2.7.1.197). Catalysed by mannitol PTS system EIICBA or EIICB component: AAHF05_00725.
beta-D-Fructose 6-phosphate <=> alpha-D-Glucose 6-phosphate. alpha-D-Glucose 6-phosphate <=> beta-D-Fructose 6-phosphate (R02740, EC 5.3.1.9). Catalysed by glucose-6-phosphate isomerase: pgi; glucose-6-phosphate isomerase, archaeal: AAHF05_03300, AAHF05_03305.
2-Deoxy-D-ribose 1-phosphate <=> 2-Deoxy-D-ribose 5-phosphate (R02749, EC 5.4.2.7). Catalysed by phosphopentomutase: deoB.
2-Deoxy-D-ribose 5-phosphate <=> D-Glyceraldehyde 3-phosphate. 2-Deoxy-D-ribose 5-phosphate <=> D-Glyceraldehyde 3-phosphate + Acetaldehyde (R01066, EC 4.1.2.4). Catalysed by deoxyribose-phosphate aldolase: deoC (AAHF05_03070).
2-Deoxy-D-ribose 5-phosphate <=> Deoxyribose. 2-Deoxy-D-ribose 5-phosphate + ADP <=> Deoxyribose + ATP (R02750, EC 2.7.1.15). Catalysed by ribokinase: rbsK.
3-Oxoacyl-[acyl-carrier protein] <=> (3R)-3-Hydroxyacyl-[acyl-carrier protein]. (3R)-3-Hydroxyacyl-[acyl-carrier protein] + NADP+ <=> 3-Oxoacyl-[acyl-carrier protein] + NADPH + H+ (R02767, EC 1.1.1.100). Catalysed by 3-oxoacyl-[acyl-carrier protein] reductase: AAHF05_05665, fabG, AAHF05_13625, AAHF05_13630.
(3R)-3-Hydroxyacyl-[acyl-carrier protein] <=> trans-2,3-Dehydroacyl-[acyl-carrier protein]. (3R)-3-Hydroxyacyl-[acyl-carrier protein] <=> trans-2,3-Dehydroacyl-[acyl-carrier protein] + H2O (R10208, EC 4.2.1.59). Catalysed by 3-hydroxyacyl-[acyl-carrier protein] dehydratase / trans-2-decenoyl-[acyl-carrier protein] isomerase: fabA; 3-hydroxyacyl-[acyl-carrier-protein] dehydratase: fabZ.
UDP-N-acetylmuramoyl-L-alanine <=> UDP-N-acetylmuramoyl-L-alanyl-D-glutamate. ATP + UDP-N-acetylmuramoyl-L-alanine + D-Glutamate <=> ADP + Orthophosphate + UDP-N-acetylmuramoyl-L-alanyl-D-glutamate (R02783, EC 6.3.2.9). Catalysed by UDP-N-acetylmuramoylalanine--D-glutamate ligase: murD (AAHF05_03565).
UDP-N-acetylmuramoyl-L-alanyl-gamma-D-glutamyl-L-lysine <=> UDPMurNAc(oyl-L-Ala-D-gamma-Glu-L-Lys-D-Ala-D-Ala). ATP + UDP-N-acetylmuramoyl-L-alanyl-gamma-D-glutamyl-L-lysine + D-Alanyl-D-alanine <=> ADP + Orthophosphate + UDPMurNAc(oyl-L-Ala-D-gamma-Glu-L-Lys-D-Ala-D-Ala) (R04573, EC 6.3.2.10). Catalysed by UDP-N-acetylmuramoyl-tripeptide--D-alanyl-D-alanine ligase: murF.
UDPMurNAc(oyl-L-Ala-D-gamma-Glu-L-Lys-D-Ala-D-Ala) <=> MurAc(oyl-L-Ala-D-gamma-Glu-L-Lys-D-Ala-D-Ala)-diphospho-undecaprenol. UDPMurNAc(oyl-L-Ala-D-gamma-Glu-L-Lys-D-Ala-D-Ala) + di-trans,poly-cis-Undecaprenyl phosphate <=> UMP + MurAc(oyl-L-Ala-D-gamma-Glu-L-Lys-D-Ala-D-Ala)-diphospho-undecaprenol (R05629, EC 2.7.8.13). Catalysed by phospho-N-acetylmuramoyl-pentapeptide-transferase: mraY.
MurAc(oyl-L-Ala-D-gamma-Glu-L-Lys-D-Ala-D-Ala)-diphospho-undecaprenol <=> Undecaprenyl-diphospho-N-acetylmuramoyl-(N-acetylglucosamine)-L-alanyl-gamma-D-glutamyl-L-lysyl-D-alanyl-D-alanine. MurAc(oyl-L-Ala-D-gamma-Glu-L-Lys-D-Ala-D-Ala)-diphospho-undecaprenol + UDP-N-acetyl-alpha-D-glucosamine <=> Undecaprenyl-diphospho-N-acetylmuramoyl-(N-acetylglucosamine)-L-alanyl-gamma-D-glutamyl-L-lysyl-D-alanyl-D-alanine + UDP (R05662, EC 2.4.1.227). Catalysed by UDP-N-acetylglucosamine--N-acetylmuramyl-(pentapeptide) pyrophosphoryl-undecaprenol N-acetylglucosamine transferase: murG.
XTP <=> Xanthosine 5'-phosphate. XTP + H2O <=> Xanthosine 5'-phosphate + Diphosphate (R02720, EC 3.6.1.66). Catalysed by XTP/dITP diphosphohydrolase: AAHF05_18690.
Pantetheine <=> Pantetheine 4'-phosphate. ATP + Pantetheine <=> ADP + Pantetheine 4'-phosphate (R02971, EC 2.7.1.33). Catalysed by type I pantothenate kinase: coaA.
UDP-N-acetylmuramoyl-L-alanine <=> UDP-N-acetylmuramate. ATP + UDP-N-acetylmuramate + L-Alanine <=> ADP + Orthophosphate + UDP-N-acetylmuramoyl-L-alanine (R03193, EC 6.3.2.8). Catalysed by UDP-N-acetylmuramate--alanine ligase: murC (AAHF05_03580).
O-Acetyl-L-homoserine <=> L-Cystathionine. O-Acetyl-L-homoserine + L-Cysteine <=> L-Cystathionine + Acetate (R03217, EC 2.5.1.48). Catalysed by cystathionine gamma-synthase: metB.
4-Trimethylammoniobutanal <=> 4-Trimethylammoniobutanoate. 4-Trimethylammoniobutanal + NAD+ + H2O <=> 4-Trimethylammoniobutanoate + NADH + H+ (R03283, EC 1.2.1.3). Catalysed by aldehyde dehydrogenase (NAD+): AAHF05_02690.
3-Hydroxyphenylacetate <=> 3,4-Dihydroxyphenylacetate. 3-Hydroxyphenylacetate + Oxygen + NADH + H+ <=> 3,4-Dihydroxyphenylacetate + NAD+ + H2O (R03299, EC 1.14.14.9). Catalysed by 4-hydroxyphenylacetate 3-monooxygenase: hpaB; flavin reductase (NADH): AAHF05_02810.
2',3'-Cyclic AMP <=> 3'-AMP. 2',3'-Cyclic AMP + H2O <=> 3'-AMP (R03537, EC 3.1.4.16). Catalysed by 2',3'-cyclic-nucleotide 2'-phosphodiesterase / 3'-nucleotidase: AAHF05_02230.
3'-AMP <=> Adenosine. 3'-AMP + H2O <=> Adenosine + Orthophosphate (R01562, EC 3.1.3.6). Catalysed by 2',3'-cyclic-nucleotide 2'-phosphodiesterase / 3'-nucleotidase: AAHF05_02230; 5'/3'-nucleotidase: surE.
2',3'-Cyclic UMP <=> 3'-UMP. 2',3'-Cyclic UMP + H2O <=> 3'-UMP (R03538, EC 3.1.4.16). Catalysed by 2',3'-cyclic-nucleotide 2'-phosphodiesterase / 3'-nucleotidase: AAHF05_02230.
3'-UMP <=> Uridine. 3'-UMP + H2O <=> Uridine + Orthophosphate (R01877, EC 3.1.3.6). Catalysed by 2',3'-cyclic-nucleotide 2'-phosphodiesterase / 3'-nucleotidase: AAHF05_02230; 5'/3'-nucleotidase: surE.
Carbamate <=> Carbamoyl phosphate. ATP + Carbamate <=> ADP + Carbamoyl phosphate (R01395, EC 2.7.2.2, 6.3.5.5). Catalysed by carbamate kinase: arcC, AAHF05_17400; carbamoyl-phosphate synthase large subunit: carB; carbamoyl-phosphate synthase small subunit: carA.
L-Selenocysteine <=> L-Alanine + Hydrogen selenide. L-Selenocysteine + Reduced acceptor <=> Hydrogen selenide + L-Alanine + Acceptor (R03599, EC 4.4.1.16). Catalysed by cysteine desulfurase / selenocysteine lyase: sufS (AAHF05_09430).
Hydrogen selenide <=> Selenophosphoric acid. ATP + Hydrogen selenide + H2O <=> AMP + Selenophosphoric acid + Orthophosphate (R03595, EC 2.7.9.3). Catalysed by selenide, water dikinase: selD (AAHF05_08985).
Selenophosphoric acid <=> L-Selenocysteinyl-tRNA(Sec). L-Seryl-tRNA(Sec) + Selenophosphoric acid <=> L-Selenocysteinyl-tRNA(Sec) + Orthophosphate (R08219, EC 2.9.1.1). Catalysed by L-seryl-tRNA(Ser) seleniumtransferase: selA (AAHF05_00745), AAHF05_02370.
Linoleate <=> Phosphatidylcholine. Phosphatidylcholine + H2O <=> 1-Acyl-sn-glycero-3-phosphocholine + Linoleate (R07064, EC 3.1.1.4). Catalysed by phospholipase A1/A2: pldA.
Glutaminyl-tRNA <=> L-Glutamine. ATP + L-Glutamine + tRNA(Gln) <=> AMP + Diphosphate + Glutaminyl-tRNA (R03652, EC 6.1.1.18). Catalysed by glutaminyl-tRNA synthetase: glnS (AAHF05_06005).
Aminoacetone <=> Methylglyoxal. Aminoacetone + H2O + Oxygen <=> Methylglyoxal + Ammonia + Hydrogen peroxide (R02529, EC 1.4.3.21). Catalysed by primary-amine oxidase: tynA.
Phylloquinone <=> Phylloquinol. Phylloquinone + NADH + H+ <=> Phylloquinol + NAD+ (R03816, EC 1.6.5.2). Catalysed by NAD(P)H dehydrogenase (quinone): wrbA, AAHF05_18325; NAD(P)H dehydrogenase (quinone): AAHF05_02220.
2',3'-Cyclic CMP <=> 3'-CMP. 2',3'-Cyclic CMP + H2O <=> 3'-CMP (R03929, EC 3.1.4.16). Catalysed by 2',3'-cyclic-nucleotide 2'-phosphodiesterase / 3'-nucleotidase: AAHF05_02230.
3'-CMP <=> Cytidine. 3'-CMP + H2O <=> Cytidine + Orthophosphate (R02370, EC 3.1.3.6). Catalysed by 2',3'-cyclic-nucleotide 2'-phosphodiesterase / 3'-nucleotidase: AAHF05_02230; 5'/3'-nucleotidase: surE.
3-Hydroxyisovaleryl-CoA <=> 3-Methylcrotonyl-CoA. 3-Hydroxyisovaleryl-CoA <=> 3-Methylcrotonyl-CoA + H2O (R04137, EC 4.2.1.17). Catalysed by enoyl-CoA hydratase: paaF; 3-hydroxyacyl-CoA dehydrogenase / enoyl-CoA hydratase / 3-hydroxybutyryl-CoA epimerase: fadJ; 3-hydroxyacyl-CoA dehydrogenase / enoyl-CoA hydratase / 3-hydroxybutyryl-CoA epimerase / enoyl-CoA isomerase: fadB.
Globoside <=> alpha-D-Galactosyl-(1->4)-beta-D-galactosyl-(1->4)-beta-D-glucosyl-(1<->1)-ceramide. alpha-D-Galactosyl-(1->4)-beta-D-galactosyl-(1->4)-beta-D-glucosyl-(1<->1)-ceramide + N-Acetyl-D-galactosamine <=> Globoside + H2O (R04184, EC 3.2.1.52). Catalysed by hexosaminidase: AAHF05_02430.
(2S,3S)-3-Hydroxy-2-methylbutanoyl-CoA <=> 2-Methylacetoacetyl-CoA. (2S,3S)-3-Hydroxy-2-methylbutanoyl-CoA + NAD+ <=> 2-Methylacetoacetyl-CoA + NADH + H+ (R04203, EC 1.1.1.35). Catalysed by 3-hydroxyacyl-CoA dehydrogenase / enoyl-CoA hydratase / 3-hydroxybutyryl-CoA epimerase: fadJ; 3-hydroxyacyl-CoA dehydrogenase / enoyl-CoA hydratase / 3-hydroxybutyryl-CoA epimerase / enoyl-CoA isomerase: fadB.
(2S,3S)-3-Hydroxy-2-methylbutanoyl-CoA <=> 2-Methylbut-2-enoyl-CoA. (2S,3S)-3-Hydroxy-2-methylbutanoyl-CoA <=> 2-Methylbut-2-enoyl-CoA + H2O (R04204, EC 4.2.1.17). Catalysed by enoyl-CoA hydratase: paaF; 3-hydroxyacyl-CoA dehydrogenase / enoyl-CoA hydratase / 3-hydroxybutyryl-CoA epimerase: fadJ; 3-hydroxyacyl-CoA dehydrogenase / enoyl-CoA hydratase / 3-hydroxybutyryl-CoA epimerase / enoyl-CoA isomerase: fadB.
N-Acetyl-D-galactosaminyl-(N-acetylneuraminyl)-D-galactosyl-D-glucosylceramide <=> GM3. N-Acetyl-D-galactosaminyl-(N-acetylneuraminyl)-D-galactosyl-D-glucosylceramide + H2O <=> GM3 + N-Acetyl-D-galactosamine (R04586, EC 3.2.1.52). Catalysed by hexosaminidase: AAHF05_02430.
5-Hydroxyindoleacetaldehyde <=> 5-Hydroxyindoleacetate. 5-Hydroxyindoleacetaldehyde + NAD+ + H2O <=> 5-Hydroxyindoleacetate + H+ + NADH (R04903, EC 1.2.1.3). Catalysed by aldehyde dehydrogenase (NAD+): AAHF05_02690.
Se-Methyl-L-selenocysteine <=> Methaneselenol. Se-Methyl-L-selenocysteine + H2O <=> Pyruvate + Ammonia + Methaneselenol (R09366, EC 4.4.1.1). Catalysed by cystathionine gamma-lyase: AAHF05_09455.
L-Selenocysteine <=> L-Selenocystathionine. O-Phosphorylhomoserine + L-Selenocysteine <=> L-Selenocystathionine + Orthophosphate (R04944, EC 2.5.1.48). Catalysed by cystathionine gamma-synthase: metB.
L-Selenocystathionine <=> Selenohomocysteine. L-Selenocystathionine + H2O <=> Selenohomocysteine + Ammonia + Pyruvate (R04941, EC 4.4.1.13). Catalysed by cysteine-S-conjugate beta-lyase: metC; cysteine-S-conjugate beta-lyase: AAHF05_09760.
Selenohomocysteine <=> L-Selenomethionine. Selenohomocysteine + 5-Methyltetrahydropteroyltri-L-glutamate <=> L-Selenomethionine + Tetrahydropteroyltri-L-glutamate (R09365, EC 2.1.1.13, 2.1.1.14). Catalysed by 5-methyltetrahydrofolate--homocysteine methyltransferase: metH; 5-methyltetrahydropteroyltriglutamate--homocysteine methyltransferase: AAHF05_10575, metE.
L-Selenomethionine <=> Methaneselenol. L-Selenomethionine + H2O <=> Methaneselenol + Ammonia + 2-Oxobutanoate (R04770, EC 4.4.1.1). Catalysed by cystathionine gamma-lyase: AAHF05_09455.
L-Selenomethionine <=> Selenomethionyl-tRNA(Met). ATP + L-Selenomethionine + tRNA(Met) <=> AMP + Diphosphate + Selenomethionyl-tRNA(Met) (R04773, EC 6.1.1.10). Catalysed by methionyl-tRNA synthetase: metG (AAHF05_14775).
L-Selenocysteine <=> L-Selenocystathionine. O-Succinyl-L-homoserine + L-Selenocysteine <=> L-Selenocystathionine + Succinate (R04946, EC 2.5.1.48). Catalysed by cystathionine gamma-synthase: metB.
GA2 <=> Lactosylceramide. GA2 + H2O <=> Lactosylceramide + N-Acetyl-D-galactosamine (R03492, EC 3.2.1.52). Catalysed by hexosaminidase: AAHF05_02430.
2',3'-Cyclic GMP <=> Guanosine 3'-phosphate. 2',3'-Cyclic GMP + H2O <=> Guanosine 3'-phosphate (R05135, EC 3.1.4.16). Catalysed by 2',3'-cyclic-nucleotide 2'-phosphodiesterase / 3'-nucleotidase: AAHF05_02230.
Guanosine 3'-phosphate <=> Guanosine. Guanosine 3'-phosphate + H2O <=> Guanosine + Orthophosphate (R02148, EC 3.1.3.6). Catalysed by 2',3'-cyclic-nucleotide 2'-phosphodiesterase / 3'-nucleotidase: AAHF05_02230; 5'/3'-nucleotidase: surE.
trans-3-Chloroacrylic acid <=> trans-3-Chloroallyl aldehyde. trans-3-Chloroallyl aldehyde + H2O <=> trans-3-Chloroacrylic acid + 2 H+ (R05237, EC 1.2.1.3). Catalysed by aldehyde dehydrogenase (NAD+): AAHF05_02690.
trans-3-Chloroallyl aldehyde <=> trans-3-Chloro-2-propene-1-ol. trans-3-Chloro-2-propene-1-ol + NAD+ <=> trans-3-Chloroallyl aldehyde + NADH + H+ (R05233, EC 1.1.1.1). Catalysed by S-(hydroxymethyl)glutathione dehydrogenase / alcohol dehydrogenase: AAHF05_10725, AAHF05_23085; acetaldehyde dehydrogenase / alcohol dehydrogenase: adhE; alcohol dehydrogenase, propanol-preferring: adhP; alcohol dehydrogenase: yiaY.
cis-3-Chloroacrylic acid <=> cis-3-Chloroallyl aldehyde. cis-3-Chloroallyl aldehyde + H2O <=> cis-3-Chloroacrylic acid + 2 H+ (R05238, EC 1.2.1.3). Catalysed by aldehyde dehydrogenase (NAD+): AAHF05_02690.
cis-3-Chloroallyl aldehyde <=> cis-3-Chloro-2-propene-1-ol. cis-3-Chloro-2-propene-1-ol + NAD+ <=> cis-3-Chloroallyl aldehyde + NADH + H+ (R05234, EC 1.1.1.1). Catalysed by S-(hydroxymethyl)glutathione dehydrogenase / alcohol dehydrogenase: AAHF05_10725, AAHF05_23085; acetaldehyde dehydrogenase / alcohol dehydrogenase: adhE; alcohol dehydrogenase, propanol-preferring: adhP; alcohol dehydrogenase: yiaY.
Chloroacetic acid <=> Chloroacetaldehyde. Chloroacetaldehyde + NAD+ + H2O <=> Chloroacetic acid + NADH + H+ (R05286, EC 1.2.1.3). Catalysed by aldehyde dehydrogenase (NAD+): AAHF05_02690.
cis-2-Chloro-4-carboxymethylenebut-2-en-1,4-olide <=> 2-Chloromaleylacetate. cis-2-Chloro-4-carboxymethylenebut-2-en-1,4-olide + H2O <=> 2-Chloromaleylacetate (R05511, EC 3.1.1.45). Catalysed by carboxymethylenebutenolidase: AAHF05_21410.
D-Galactarate <=> 5-Dehydro-4-deoxy-D-glucarate. D-Galactarate <=> 5-Dehydro-4-deoxy-D-glucarate + H2O (R05608, EC 4.2.1.42). Catalysed by galactarate dehydratase: garD (AAHF05_19680).
Reduced riboflavin <=> Riboflavin. Reduced riboflavin + NADP+ <=> Riboflavin + NADPH + H+ (R05707, EC 1.5.1.41). Catalysed by NAD(P)H-flavin reductase: fre.
Cobalt-precorrin 3 <=> Cobalt-precorrin 4. Cobalt-precorrin 3 + S-Adenosyl-L-methionine <=> Cobalt-precorrin 4 + S-Adenosyl-L-homocysteine (R05809, EC 2.1.1.131). Catalysed by precorrin-3B C17-methyltransferase / cobalt-factor III methyltransferase: AAHF05_07735.
D-Sorbitol <=> Sorbitol 6-phosphate. Protein N(pi)-phospho-L-histidine + D-Sorbitol <=> Protein histidine + Sorbitol 6-phosphate (R05820, EC 2.7.1.198). Catalysed by glucitol/sorbitol PTS system EIIA component: srlB (AAHF05_17630); glucitol/sorbitol PTS system EIIB component: AAHF05_17625; glucitol/sorbitol PTS system EIIC component: srlA (AAHF05_17620).
Sorbitol 6-phosphate <=> D-Fructose 6-phosphate. Sorbitol 6-phosphate + NAD+ <=> D-Fructose 6-phosphate + NADH + H+ (R07133, EC 1.1.1.140). Catalysed by sorbitol-6-phosphate 2-dehydrogenase: srlD (AAHF05_17635).
L-Allothreonine <=> Glycine. L-Allothreonine <=> Glycine + Acetaldehyde (R06171, EC 4.1.2.48). Catalysed by threonine aldolase: ltaE.
1-(1-Alkenyl)-sn-glycero-3-phosphoethanolamine <=> O-1-Alk-1-enyl-2-acyl-sn-glycero-3-phosphoethanolamine. O-1-Alk-1-enyl-2-acyl-sn-glycero-3-phosphoethanolamine + H2O <=> 1-(1-Alkenyl)-sn-glycero-3-phosphoethanolamine + Carboxylate (R07379, EC 3.1.1.4). Catalysed by phospholipase A1/A2: pldA.
(R)-Lipoate <=> Lipoyl-AMP. ATP + (R)-Lipoate <=> Diphosphate + Lipoyl-AMP (R07770, EC 6.3.1.20). Catalysed by lipoate---protein ligase: lplA.
4-Fluoromuconolactone <=> 2-Maleylacetate. 4-Fluoromuconolactone + H2O <=> 2-Maleylacetate + Hydrofluoric acid (R08121, EC 3.1.1.45). Catalysed by carboxymethylenebutenolidase: AAHF05_21410.
N-Acetyl-D-galactosamine <=> N-Acetyl-D-galactosamine 6-phosphate. N-Acetyl-D-galactosamine + Protein N(pi)-phospho-L-histidine <=> N-Acetyl-D-galactosamine 6-phosphate + Protein histidine (R08366, EC 2.7.1.-). Catalysed by N-acetylgalactosamine PTS system EIIA component: agaF (AAHF05_19710); N-acetylgalactosamine PTS system EIIB component: agaV (AAHF05_19695); N-acetylgalactosamine PTS system EIIC component: agaW (AAHF05_19700); N-acetylgalactosamine PTS system EIID component: agaE (AAHF05_19705).
N-Acetyl-D-galactosamine 6-phosphate <=> D-Galactosamine 6-phosphate. N-Acetyl-D-galactosamine 6-phosphate + H2O <=> D-Galactosamine 6-phosphate + Acetate (R05168, EC 3.5.1.-). Catalysed by N-acetylgalactosamine-6-phosphate deacetylase: nagA (AAHF05_19715).
D-Galactosamine <=> D-Galactosamine 6-phosphate. D-Galactosamine + Protein N(pi)-phospho-L-histidine <=> D-Galactosamine 6-phosphate + Protein histidine (R08367, EC 2.7.1.-). Catalysed by N-acetylgalactosamine PTS system EIIA component: agaF.
FADH2 <=> FAD. FADH2 + NAD+ <=> FAD + NADH + H+ (R09748, EC 1.5.1.36). Catalysed by flavin reductase (NADH): AAHF05_02810.
Reduced riboflavin <=> Riboflavin. Reduced riboflavin + NAD+ <=> Riboflavin + NADH + H+ (R09750, EC 1.5.1.36, 1.5.1.41). Catalysed by flavin reductase (NADH): AAHF05_02810; NAD(P)H-flavin reductase: fre.
1D-chiro-Inositol <=> 1-Keto-D-chiro-inositol. 1D-chiro-Inositol + NAD+ <=> 1-Keto-D-chiro-inositol + NADH + H+ (R09951, EC 1.1.1.369). Catalysed by myo-inositol 2-dehydrogenase / D-chiro-inositol 1-dehydrogenase: iolG.
Linamarin <=> Acetone cyanohydrin. Linamarin + H2O <=> Acetone cyanohydrin + beta-D-Glucose (R10040, EC 3.2.1.21). Catalysed by beta-glucosidase: bglX.
Biotin sulfoxide <=> Biotin. Biotin sulfoxide + NADPH + H+ <=> Biotin + NADP+ + H2O (R10127, EC 1.-.-.-). Catalysed by biotin/methionine sulfoxide reductase: AAHF05_00975.
Propane-1,2-diol <=> Hydroxyacetone. Propane-1,2-diol + NAD+ <=> Hydroxyacetone + NADH + H+ (R10717, EC 1.1.1.6). Catalysed by glycerol dehydrogenase: AAHF05_21850.
L-Allothreonine <=> L-2-Amino-3-oxobutanoic acid. L-Allothreonine + NADP+ <=> L-2-Amino-3-oxobutanoic acid + NADPH + H+ (R10851, EC 1.1.1.381). Catalysed by 3-hydroxy acid dehydrogenase / malonic semialdehyde reductase: ydfG.
(S)-2-Aminobutanoate <=> 2-Oxobutanoate. (S)-2-Aminobutanoate + 2-Oxoglutarate <=> 2-Oxobutanoate + L-Glutamate (R10991, EC 2.6.1.42). Catalysed by branched-chain amino acid aminotransferase: ilvE.
(S)-2-Aminobutanoate <=> gamma-L-Glutamyl-L-2-aminobutyrate. ATP + L-Glutamate + (S)-2-Aminobutanoate <=> ADP + Orthophosphate + gamma-L-Glutamyl-L-2-aminobutyrate (R10993, EC 6.3.2.2). Catalysed by glutamate---cysteine ligase: gshA.
gamma-L-Glutamyl-L-2-aminobutyrate <=> Ophthalmate. ATP + gamma-L-Glutamyl-L-2-aminobutyrate + Glycine <=> ADP + Orthophosphate + Ophthalmate (R10994, EC 6.3.2.3). Catalysed by glutathione synthase: gshB.
(R)-Lipoate <=> Enzyme N6-(lipoyl)lysine. ATP + (R)-Lipoate + [Lipoyl-carrier protein]-L-lysine <=> Protein N6-(lipoyl)lysine + AMP + Diphosphate (R11143, EC 6.3.1.20). Catalysed by lipoate---protein ligase: lplA.
Oxamate <=> Oxalate. Oxamate + H2O <=> Oxalate + Ammonia (R11617, EC 3.5.1.126). Catalysed by oxamate amidohydrolase: hpxW (AAHF05_07915).
H. pylori KDO2-lipid IVA <=> Stearoyl-KDO2-lipid IVA. Octadecanoyl-[acyl-carrier protein] + H. pylori KDO2-lipid IVA <=> Stearoyl-KDO2-lipid IVA + Acyl-carrier protein (R12193, EC 2.3.1.-). Catalysed by Kdo2-lipid IVA lauroyltransferase/acyltransferase: AAHF05_08425, AAHF05_11645.
Acyl-[acyl-carrier protein] <=> Acyl phosphate. Acyl-[acyl-carrier protein] + Orthophosphate <=> Acyl phosphate + Acyl-carrier protein (R12240, EC 2.3.1.274). Catalysed by phosphate acyltransferase: plsX (AAHF05_08605).
(R)-Lipoate <=> Lipoylprotein. ATP + (R)-Lipoate + Glycine cleavage system H <=> Lipoylprotein + AMP + Diphosphate (R12433, EC 6.3.1.20). Catalysed by lipoate---protein ligase: lplA.
Dihydrolipoate <=> Dihydrolipoyl-AMP. ATP + Dihydrolipoate <=> Dihydrolipoyl-AMP + Diphosphate (R12434). Catalysed by lipoate---protein ligase: lplA.
Daidzin <=> Daidzein. Daidzin + H2O <=> Daidzein + beta-D-Glucose (R13051, EC 3.2.1.21). Catalysed by beta-glucosidase: bglX.
Acyl-[acyl-carrier protein] + Malonyl-[acyl-carrier protein] <=> 3-Oxoacyl-[acyl-carrier protein] + CO2 + Acyl-carrier protein (R02768, EC 2.3.1.179, 2.3.1.41). Catalysed by 3-oxoacyl-[acyl-carrier-protein] synthase I: fabB; 3-oxoacyl-[acyl-carrier-protein] synthase II: fabF.

Other genes on the map:
cydX (AAHF05_06230): (GenBank) cytochrome bd-I oxidase subunit CydX [K00424; EC 7.1.1.7]
atpB (AAHF05_22325): F-type H+-transporting ATPase subunit a [K02108]
atpF (AAHF05_22335): F-type H+-transporting ATPase subunit b [K02109]
atpE (AAHF05_22330): F-type H+-transporting ATPase subunit c [K02110]
atpA (AAHF05_22345): (GenBank) F0F1 ATP synthase subunit alpha [K02111; EC 7.1.2.2, 7.2.2.1]
atpD (AAHF05_22355): (GenBank) F0F1 ATP synthase subunit beta [K02112; EC 7.1.2.2, 7.2.2.1]
atpH (AAHF05_22340): F-type H+-transporting ATPase subunit delta [K02113]
AAHF05_22360: F0F1 ATP synthase subunit epsilon [K02114]
atpG (AAHF05_22350): F-type H+-transporting ATPase subunit gamma [K02115]
AAHF05_04800: cytochrome o ubiquinol oxidase subunit III [K02299]
nagB (AAHF05_05995): (GenBank) glucosamine-6-phosphate deaminase [K02564; EC 3.5.99.6]
rfaC (AAHF05_00600): (GenBank) lipopolysaccharide heptosyltransferase RfaC [K02841; EC 2.4.99.23]
rfaF (AAHF05_00605): (GenBank) ADP-heptose--LPS heptosyltransferase RfaF [K02843; EC 2.4.99.24]
AAHF05_00630: O-antigen ligase family protein [K02847; EC 2.4.99.26]
rfaQ (AAHF05_00595): (GenBank) putative lipopolysaccharide heptosyltransferase III [K02849; EC 2.4.99.25]
AAHF05_03545: peptidoglycan glycosyltransferase FtsI [K03587; EC 3.4.16.4]
ftsI (AAHF05_13010): (GenBank) peptidoglycan glycosyltransferase FtsI [K03587; EC 3.4.16.4]
mtgA (AAHF05_20055): (GenBank) monofunctional biosynthetic peptidoglycan transglycosylase [K03814; EC 2.4.99.28]
AAHF05_08695: NAD(P)\/FAD-dependent oxidoreductase [K03885; EC 1.6.5.9]
mrcB (AAHF05_03885): (GenBank) bifunctional glycosyl transferase\/transpeptidase [K05365; EC 2.4.99.28, 3.4.16.4]
mrcA (AAHF05_20845): (GenBank) peptidoglycan glycosyltransferase\/peptidoglycan DD-transpeptidase MrcA [K05366; EC 2.4.99.28, 3.4.16.4]
pbpC (AAHF05_16710): (GenBank) peptidoglycan glycosyltransferase PbpC [K05367; EC 2.4.99.28]
mrdA (AAHF05_05845): (GenBank) peptidoglycan DD-transpeptidase MrdA [K05515; EC 3.4.16.4]
dacA (AAHF05_05830): (GenBank) D-alanyl-D-alanine carboxypeptidase DacA [K07258; EC 3.4.16.4]
dacC (AAHF05_06780): (GenBank) serine-type D-Ala-D-Ala carboxypeptidase [K07258; EC 3.4.16.4]
dacD (AAHF05_14270): (GenBank) serine-type D-Ala-D-Ala carboxypeptidase DacD [K07258; EC 3.4.16.4]
dacB (AAHF05_19920): (GenBank) serine-type D-Ala-D-Ala carboxypeptidase [K07259; EC 3.4.16.4, 3.4.21.-]
AAHF05_12895: fumarylacetoacetate hydrolase family protein [K29029; EC 5.3.2.2]

Modules complete in this genome:
Valine/isoleucine biosynthesis, pyruvate => valine / 2-oxobutanoate => isoleucine (M00019)
Serine biosynthesis, glycerate-3P => serine (M00020)
Cysteine biosynthesis, serine => cysteine (M00021)
Shikimate pathway, phosphoenolpyruvate + erythrose-4P => chorismate (M00022)
Tryptophan biosynthesis, chorismate => tryptophan (M00023)
Phenylalanine biosynthesis, chorismate => phenylpyruvate => phenylalanine (M00024)
Tyrosine biosynthesis, chorismate => HPP => tyrosine (M00025)
Riboflavin biosynthesis, plants and bacteria, GTP => riboflavin/FMN/FAD (M00125)
Tetrahydrofolate biosynthesis, GTP => THF (M00126)
Fumarate reductase, prokaryotes (M00150)
C10-C20 isoprenoid biosynthesis, bacteria (M00364)
Histidine biosynthesis, PRPP => histidine (M00026)
Ornithine biosynthesis, glutamate => ornithine (M00028)
Thiamine biosynthesis, prokaryotes, AIR (+ DXP/tyrosine) => TMP/TPP (M00127)
De novo purine biosynthesis, PRPP + glutamine => IMP (M00048)
Adenine ribonucleotide biosynthesis, IMP => ADP,ATP (M00049)
Guanine ribonucleotide biosynthesis, IMP => GDP,GTP (M00050)
De novo pyrimidine biosynthesis, glutamine (+ PRPP) => UMP (M00051)
Pyrimidine ribonucleotide biosynthesis, UMP => UDP/UTP,CDP/CTP (M00052)
Deoxyribonucleotide biosynthesis, ADP/GDP/CDP/UDP => dATP/dGTP/dCTP/dUTP (M00053)
Methionine salvage pathway (M00034)
beta-Oxidation, acyl-CoA synthesis (M00086)
Polyamine biosynthesis, arginine => agmatine => putrescine => spermidine (M00133)
KDO2-lipid A biosynthesis, Raetz pathway, LpxL-LpxM type (M00060)
Glucuronate degradation, glucuronate => pyruvate + glyceraldehyde-3P (M00061)
CMP-KDO biosynthesis, ribulose-5P => CMP-KDO (M00063)
ADP-LDmanHep biosynthesis, sedoheptulose-7P => ADP-LDmanHep (M00064)
Cytochrome bd ubiquinol oxidase (M00153)
Cysteine biosynthesis, homocysteine + serine => cysteine (M00338)
Histidine degradation, histidine => N-formiminoglutamate => glutamate (M00045)
NADH:quinone oxidoreductase, prokaryotes (M00144)
Succinate dehydrogenase, prokaryotes (M00149)
Citrate cycle, first carbon oxidation, oxaloacetate => 2-oxoglutarate (M00010)
Citrate cycle, second carbon oxidation, 2-oxoglutarate => oxaloacetate (M00011)
Glyoxylate cycle (M00012)
Glycolysis, core module involving three-carbon compounds (M00002)
Gluconeogenesis, oxaloacetate => fructose-6P (M00003)
Pentose phosphate pathway (Pentose phosphate cycle) (M00004)
PRPP biosynthesis, ribose-5P => PRPP (M00005)
Pentose phosphate pathway, oxidative phase, glucose-6P => ribulose-5P (M00006)
Glycolysis (Embden-Meyerhof pathway), glucose => pyruvate (M00001)
NAD biosynthesis, aspartate => quinolinate => NAD (M00115)
Menaquinone biosynthesis, chorismate (+ polyprenyl-PP) => menaquinol (M00116)
Ubiquinone biosynthesis, prokaryotes, chorismate (+ polyprenyl-PP) => ubiquinol (M00117)
Glutathione biosynthesis, glutamate => glutathione (M00118)
Pantothenate biosynthesis, valine/L-aspartate => pantothenate (M00119)
Pentose phosphate pathway, non-oxidative phase, fructose-6P => ribose-5P (M00007)
Entner-Doudoroff pathway, glucose-6P => glyceraldehyde-3P + pyruvate (M00008)
Citrate cycle (TCA cycle, Krebs cycle) (M00009)
Proline biosynthesis, glutamate => proline (M00015)
Lysine biosynthesis, succinyl-DAP pathway, aspartate => lysine (M00016)
Methionine biosynthesis, aspartate => homoserine => methionine (M00017)
Threonine biosynthesis, aspartate => homoserine => threonine (M00018)
Coenzyme A biosynthesis, pantothenate => CoA (M00120)
Heme biosynthesis, plants and bacteria, glutamate => heme (M00121)
Cobalamin biosynthesis, cobyrinate a,c-diamide => cobalamin (M00122)
Biotin biosynthesis, pimeloyl-ACP/CoA => biotin (M00123)
Pyridoxal phosphate biosynthesis, erythrose-4P => pyridoxal-P (M00124)
C5 isoprenoid biosynthesis, non-mevalonate pathway (M00096)
Assimilatory sulfate reduction, sulfate => H2S (M00176)
Homoprotocatechuate degradation, homoprotocatechuate => 2-oxohept-3-enedioate (M00533)
UDP-Glc biosynthesis, Glc => UDP-Glc (M00549)
Ascorbate degradation, ascorbate => D-xylulose-5P (M00550)
Galactonate degradation, De Ley-Doudoroff pathway, galactonate => glycerate-3P (M00552)
Betaine biosynthesis, choline => betaine (M00555)
Glycine cleavage system (M00621)
Galactose degradation, Leloir pathway, galactose => alpha-D-glucose-1P (M00632)
Und-P-alpha-L-Ara4N biosynthesis, UDP-Glc => UDP-L-Ara4FN => Und-P-alpha-L-Ara4N (M00761)
UDP-Gal biosynthesis, Gal => UDP-Gal (M00554)
Dissimilatory nitrate reduction, nitrate => ammonia (M00530)
Isoleucine biosynthesis, threonine => 2-oxobutanoate => isoleucine (M00570)
Pimeloyl-ACP biosynthesis, BioC-BioH pathway, malonyl-ACP => pimeloyl-ACP (M00572)
Galacturonate degradation, bacteria, galacturonate => pyruvate + glyceraldehyde-3P (M00631)
F-type ATPase, prokaryotes and chloroplasts (M00157)
Phosphate acetyltransferase-acetate kinase pathway, acetyl-CoA => acetate (M00579)
Leucine biosynthesis, 2-oxoisovalerate => 2-oxoisocaproate (M00432)
Fatty acid biosynthesis, initiation (M00082)
Fatty acid biosynthesis, elongation (M00083)
CAM (Crassulacean acid metabolism), dark (M00168)
Pyruvate oxidation, pyruvate => acetyl-CoA (M00307)
beta-Oxidation (M00087)
Phosphatidylethanolamine (PE) biosynthesis, PA => PS => PE (M00093)
Arginine biosynthesis, ornithine => arginine (M00844)
Siroheme biosynthesis, glutamyl-tRNA => siroheme (M00846)
Glycogen degradation, glycogen => glucose-6P (M00855)
dTDP-L-Rha biosynthesis, Glc-1P => dTDP-L-Rha (M00793)
Glycogen biosynthesis, glucose-1P => glycogen/starch (M00854)
Arginine succinyltransferase pathway, arginine => glutamate (M00879)
Lipoic acid biosynthesis, plants and bacteria, octanoyl-ACP => dihydrolipoyl-E2/H (M00881)
Molybdenum cofactor biosynthesis, GTP => molybdenum cofactor (M00880)
Phenylacetate degradation, phenylaxetate => acetyl-CoA/succinyl-CoA (M00878)
Pyrimidine deoxyribonucleotide biosynthesis, UDP => dTTP (M00938)
Pyrimidine degradation, uracil => 3-hydroxypropanoate (M00939)
Hydroxyproline degradation, trans-4-hydroxy-L-proline => 2-oxoglutarate (M00948)
Proline degradation, proline => glutamate (M00970)
UDP-GlcNAc biosynthesis, prokaryotes, Fru-6P => UDP-GlcNAc (M00909)
Aerobactin biosynthesis, lysine => aerobactin (M00918)
Thiamine salvage pathway, HMP/HET => TMP (M00899)
UDP-MurNAc biosynthesis, Fru-6P => UDP-MurNAc (M00995)
GDP-L-Fuc biosynthesis, GDP-Man => GDP-L-Fuc (M01016)
PreQ1 biosynthesis, GTP => 7-Aminomethyl-7-deazaguanine (M00988)
UDP-GlcA/GalA biosynthesis, UDP-Glc => UDP-GlcA => UDP-GalA (M00999)
UDP-QuiNAc biosynthesis, UDP-GlcNAc => UDP-QuiNAc (M01009)
UDP-ManNAcA biosynthesis, UDP-GlcNAc => UDP-ManNAcA (M01014)
dTDP-D-Fuc4NAc biosynthesis, Glc-1P => dTDP-D-Fuc4NAc (M01025)
GDP-Man biosynthesis, Fru-6P => GDP-Man (M01000)
